# Fatty acid metabolism - Caloranaerobacter azorensis
KEGG pathway cazo01212
Organism: Caloranaerobacter azorensis (Prokaryotes > Bacteria > other Bacillota > Caloranaerobacter)
Derived from the reference map by orthology, which does not show that the pathway is active here.
Class: Pathway map

Fatty acid biosynthesis, elongation (module M00083, complete in this genome):
1. Acetyl-[acyl-carrier protein] + Malonyl-[acyl-carrier protein] => Acetoacetyl-[acp]. Acetyl-[acyl-carrier protein] + Malonyl-[acyl-carrier protein] <=> Acetoacetyl-[acp] + CO2 + Acyl-carrier protein (R04355, EC 2.3.1.179). Catalysed by 3-oxoacyl-[acyl-carrier-protein] synthase II: fabF (G3A45_02205).
2. Acetoacetyl-[acp] => (3R)-3-Hydroxybutanoyl-[acyl-carrier protein]. (3R)-3-Hydroxybutanoyl-[acyl-carrier protein] + NADP+ <=> Acetoacetyl-[acp] + NADPH + H+ (R04533, EC 1.1.1.100). Catalysed by 3-oxoacyl-[acyl-carrier protein] reductase: fabG (G3A45_02220).
3. (3R)-3-Hydroxybutanoyl-[acyl-carrier protein] => But-2-enoyl-[acyl-carrier protein]. (3R)-3-Hydroxybutanoyl-[acyl-carrier protein] <=> But-2-enoyl-[acyl-carrier protein] + H2O (R04428, EC 4.2.1.59). Catalysed by 3-hydroxyacyl-[acyl-carrier-protein] dehydratase: fabZ (G3A45_09805).
4. But-2-enoyl-[acyl-carrier protein] => Butyryl-[acp]. Butyryl-[acp] + NAD+ <=> But-2-enoyl-[acyl-carrier protein] + NADH + H+ (R04429, EC 1.3.1.9). Catalysed by enoyl-[acyl-carrier protein] reductase II: fabK (G3A45_02230).
5. Butyryl-[acp] + Malonyl-[acyl-carrier protein] => 3-Oxohexanoyl-[acp]. Butyryl-[acp] + Malonyl-[acyl-carrier protein] <=> 3-Oxohexanoyl-[acp] + CO2 + Acyl-carrier protein (R04952, EC 2.3.1.179). Catalysed by 3-oxoacyl-[acyl-carrier-protein] synthase II: fabF.
6. 3-Oxohexanoyl-[acp] => (3R)-3-Hydroxyhexanoyl-[acyl-carrier protein]. (3R)-3-Hydroxyhexanoyl-[acyl-carrier protein] + NADP+ <=> 3-Oxohexanoyl-[acp] + NADPH + H+ (R04953, EC 1.1.1.100). Catalysed by 3-oxoacyl-[acyl-carrier protein] reductase: fabG.
7. (3R)-3-Hydroxyhexanoyl-[acyl-carrier protein] => trans-Hex-2-enoyl-[acp]. (3R)-3-Hydroxyhexanoyl-[acyl-carrier protein] <=> trans-Hex-2-enoyl-[acp] + H2O (R04954, EC 4.2.1.59). Catalysed by 3-hydroxyacyl-[acyl-carrier-protein] dehydratase: fabZ.
8. trans-Hex-2-enoyl-[acp] => Hexanoyl-[acp]. Hexanoyl-[acp] + NAD+ <=> trans-Hex-2-enoyl-[acp] + NADH + H+ (R04955, EC 1.3.1.9). Catalysed by enoyl-[acyl-carrier protein] reductase II: fabK.
9. Hexanoyl-[acp] + Malonyl-[acyl-carrier protein] => 3-Oxooctanoyl-[acp]. Hexanoyl-[acp] + Malonyl-[acyl-carrier protein] <=> 3-Oxooctanoyl-[acp] + CO2 + Acyl-carrier protein (R04957, EC 2.3.1.179). Catalysed by 3-oxoacyl-[acyl-carrier-protein] synthase II: fabF.
10. 3-Oxooctanoyl-[acp] => (3R)-3-Hydroxyoctanoyl-[acyl-carrier protein]. (3R)-3-Hydroxyoctanoyl-[acyl-carrier protein] + NADP+ <=> 3-Oxooctanoyl-[acp] + NADPH + H+ (R04536, EC 1.1.1.100). Catalysed by 3-oxoacyl-[acyl-carrier protein] reductase: fabG.
11. (3R)-3-Hydroxyoctanoyl-[acyl-carrier protein] => trans-Oct-2-enoyl-[acp]. (3R)-3-Hydroxyoctanoyl-[acyl-carrier protein] <=> trans-Oct-2-enoyl-[acp] + H2O (R04537, EC 4.2.1.59). Catalysed by 3-hydroxyacyl-[acyl-carrier-protein] dehydratase: fabZ.
12. trans-Oct-2-enoyl-[acp] => Octanoyl-[acp]. Octanoyl-[acp] + NAD+ <=> trans-Oct-2-enoyl-[acp] + NADH + H+ (R04958, EC 1.3.1.9). Catalysed by enoyl-[acyl-carrier protein] reductase II: fabK.
13. Octanoyl-[acp] + Malonyl-[acyl-carrier protein] => 3-Oxodecanoyl-[acp]. Octanoyl-[acp] + Malonyl-[acyl-carrier protein] <=> 3-Oxodecanoyl-[acp] + CO2 + Acyl-carrier protein (R04960, EC 2.3.1.179). Catalysed by 3-oxoacyl-[acyl-carrier-protein] synthase II: fabF.
14. 3-Oxodecanoyl-[acp] => (3R)-3-Hydroxydecanoyl-[acyl-carrier protein]. (3R)-3-Hydroxydecanoyl-[acyl-carrier protein] + NADP+ <=> 3-Oxodecanoyl-[acp] + NADPH (R04534, EC 1.1.1.100). Catalysed by 3-oxoacyl-[acyl-carrier protein] reductase: fabG.
15. (3R)-3-Hydroxydecanoyl-[acyl-carrier protein] => trans-Dec-2-enoyl-[acp]. (3R)-3-Hydroxydecanoyl-[acyl-carrier protein] <=> trans-Dec-2-enoyl-[acp] + H2O (R04535, EC 4.2.1.59). Catalysed by 3-hydroxyacyl-[acyl-carrier-protein] dehydratase: fabZ.
16. trans-Dec-2-enoyl-[acp] => Decanoyl-[acp]. Decanoyl-[acp] + NAD+ <=> trans-Dec-2-enoyl-[acp] + NADH + H+ (R04961, EC 1.3.1.9). Catalysed by enoyl-[acyl-carrier protein] reductase II: fabK.
17. Decanoyl-[acp] + Malonyl-[acyl-carrier protein] => 3-Oxododecanoyl-[acp]. Decanoyl-[acp] + Malonyl-[acyl-carrier protein] <=> 3-Oxododecanoyl-[acp] + CO2 + Acyl-carrier protein (R04963, EC 2.3.1.179). Catalysed by 3-oxoacyl-[acyl-carrier-protein] synthase II: fabF.
18. 3-Oxododecanoyl-[acp] => (3R)-3-Hydroxydodecanoyl-[acyl-carrier protein]. (3R)-3-Hydroxydodecanoyl-[acyl-carrier protein] + NADP+ <=> 3-Oxododecanoyl-[acp] + NADPH + H+ (R04964, EC 1.1.1.100). Catalysed by 3-oxoacyl-[acyl-carrier protein] reductase: fabG.
19. (3R)-3-Hydroxydodecanoyl-[acyl-carrier protein] => trans-Dodec-2-enoyl-[acp]. (3R)-3-Hydroxydodecanoyl-[acyl-carrier protein] <=> trans-Dodec-2-enoyl-[acp] + H2O (R04965, EC 4.2.1.59). Catalysed by 3-hydroxyacyl-[acyl-carrier-protein] dehydratase: fabZ.
20. trans-Dodec-2-enoyl-[acp] => Dodecanoyl-[acyl-carrier protein]. Dodecanoyl-[acyl-carrier protein] + NAD+ <=> trans-Dodec-2-enoyl-[acp] + NADH + H+ (R04724, EC 1.3.1.9). Catalysed by enoyl-[acyl-carrier protein] reductase II: fabK.
21. Dodecanoyl-[acyl-carrier protein] + Malonyl-[acyl-carrier protein] => 3-Oxotetradecanoyl-[acp]. Dodecanoyl-[acyl-carrier protein] + Malonyl-[acyl-carrier protein] <=> 3-Oxotetradecanoyl-[acp] + CO2 + Acyl-carrier protein (R04726, EC 2.3.1.179). Catalysed by 3-oxoacyl-[acyl-carrier-protein] synthase II: fabF.
22. 3-Oxotetradecanoyl-[acp] => (3R)-3-Hydroxytetradecanoyl-[acyl-carrier protein]. (3R)-3-Hydroxytetradecanoyl-[acyl-carrier protein] + NADP+ <=> 3-Oxotetradecanoyl-[acp] + NADPH + H+ (R04566, EC 1.1.1.100). Catalysed by 3-oxoacyl-[acyl-carrier protein] reductase: fabG.
23. (3R)-3-Hydroxytetradecanoyl-[acyl-carrier protein] => trans-Tetradec-2-enoyl-[acp]. (3R)-3-Hydroxytetradecanoyl-[acyl-carrier protein] <=> trans-Tetradec-2-enoyl-[acp] + H2O (R04568, EC 4.2.1.59). Catalysed by 3-hydroxyacyl-[acyl-carrier-protein] dehydratase: fabZ.
24. trans-Tetradec-2-enoyl-[acp] => Tetradecanoyl-[acp]. Tetradecanoyl-[acp] + NAD+ <=> trans-Tetradec-2-enoyl-[acp] + NADH + H+ (R04966, EC 1.3.1.9). Catalysed by enoyl-[acyl-carrier protein] reductase II: fabK.
25. Tetradecanoyl-[acp] + Malonyl-[acyl-carrier protein] => 3-Oxohexadecanoyl-[acp]. Tetradecanoyl-[acp] + Malonyl-[acyl-carrier protein] <=> 3-Oxohexadecanoyl-[acp] + CO2 + Acyl-carrier protein (R04968, EC 2.3.1.179). Catalysed by 3-oxoacyl-[acyl-carrier-protein] synthase II: fabF.
26. 3-Oxohexadecanoyl-[acp] => (3R)-3-Hydroxypalmitoyl-[acyl-carrier protein]. (3R)-3-Hydroxypalmitoyl-[acyl-carrier protein] + NADP+ <=> 3-Oxohexadecanoyl-[acp] + NADPH + H+ (R04543, EC 1.1.1.100). Catalysed by 3-oxoacyl-[acyl-carrier protein] reductase: fabG.
27. (3R)-3-Hydroxypalmitoyl-[acyl-carrier protein] => trans-Hexadec-2-enoyl-[acp]. (3R)-3-Hydroxypalmitoyl-[acyl-carrier protein] <=> trans-Hexadec-2-enoyl-[acp] + H2O (R04544, EC 4.2.1.59). Catalysed by 3-hydroxyacyl-[acyl-carrier-protein] dehydratase: fabZ.
28. trans-Hexadec-2-enoyl-[acp] => Hexadecanoyl-[acp]. Hexadecanoyl-[acp] + NAD+ <=> trans-Hexadec-2-enoyl-[acp] + NADH + H+ (R04969, EC 1.3.1.9). Catalysed by enoyl-[acyl-carrier protein] reductase II: fabK.

Fatty acid biosynthesis, initiation (module M00082, complete in this genome):
1. Acetyl-CoA => Malonyl-CoA. ATP + Acetyl-CoA + HCO3- <=> ADP + Orthophosphate + Malonyl-CoA (R00742, EC 6.4.1.2). Catalysed by acetyl-CoA carboxylase, biotin carboxylase subunit: G3A45_12575; acetyl-CoA carboxylase carboxyl transferase subunit alpha: G3A45_12585; acetyl-CoA carboxylase carboxyl transferase subunit beta: G3A45_12580; acetyl-CoA carboxylase biotin carboxyl carrier protein: accB (G3A45_12570).
2. Malonyl-CoA => Malonyl-[acyl-carrier protein]. Malonyl-CoA + Acyl-carrier protein <=> CoA + Malonyl-[acyl-carrier protein] (R01626, EC 2.3.1.39). Catalysed by [acyl-carrier-protein] S-malonyltransferase: fabD (G3A45_02225).
3. From the substrate of step 1: Acetyl-CoA => Acetyl-[acyl-carrier protein]. Reaction R01624. No gene is listed for this step.
4. Acetyl-[acyl-carrier protein] + Malonyl-[acyl-carrier protein] => Acetoacetyl-[acp]. Reaction R04355 (fabF), as in step 1 of module M00083.
Alternative to steps 3-4: Acetyl-CoA + Malonyl-[acyl-carrier protein] => Acetoacetyl-[acp]. Acetyl-CoA + Malonyl-[acyl-carrier protein] <=> Acetoacetyl-[acp] + CoA + CO2 (R10707, EC 2.3.1.180). Catalysed by 3-oxoacyl-[acyl-carrier-protein] synthase III: G3A45_02235.

Further reactions:
Hexanoyl-CoA => trans-Hex-2-enoyl-CoA. Hexanoyl-CoA + FAD <=> trans-Hex-2-enoyl-CoA + FADH2 (R04751, EC 1.3.8.1). Catalysed by butyryl-CoA dehydrogenase: G3A45_00360.
3-Oxohexanoyl-CoA <=> Butanoyl-CoA + Acetyl-CoA. Acetyl-CoA + Butanoyl-CoA <=> CoA + 3-Oxohexanoyl-CoA (R01177, EC 2.3.1.9). Catalysed by acetyl-CoA C-acetyltransferase: G3A45_12600.
Butanoyl-CoA <=> Crotonoyl-CoA. Butanoyl-CoA + FAD <=> FADH2 + Crotonoyl-CoA (R01175, EC 1.3.8.1). Catalysed by butyryl-CoA dehydrogenase: G3A45_00360.
Acetoacetyl-CoA <=> Acetyl-CoA. 2 Acetyl-CoA <=> CoA + Acetoacetyl-CoA (R00238, EC 2.3.1.9). Catalysed by acetyl-CoA C-acetyltransferase: G3A45_12600.
Hexadecanoyl-[acp] => 3-Oxostearoyl-[acp]. Hexadecanoyl-[acp] + Malonyl-[acyl-carrier protein] <=> 3-Oxostearoyl-[acp] + Acyl-carrier protein + CO2 (R07762, EC 2.3.1.179). Catalysed by 3-oxoacyl-[acyl-carrier-protein] synthase II: fabF.
3-Oxostearoyl-[acp] => (3R)-3-Hydroxyoctadecanoyl-[acyl-carrier protein]. 3-Oxostearoyl-[acp] + NADPH + H+ <=> (3R)-3-Hydroxyoctadecanoyl-[acyl-carrier protein] + NADP+ (R07763, EC 1.1.1.100). Catalysed by 3-oxoacyl-[acyl-carrier protein] reductase: fabG.
(3R)-3-Hydroxyoctadecanoyl-[acyl-carrier protein] => (2E)-Octadecenoyl-[acp]. (3R)-3-Hydroxyoctadecanoyl-[acyl-carrier protein] <=> (2E)-Octadecenoyl-[acp] + H2O (R07764, EC 2.3.1.-, 4.2.1.-). Catalysed by 3-hydroxyacyl-[acyl-carrier-protein] dehydratase: fabZ.
(2E)-Octadecenoyl-[acp] => Octadecanoyl-[acyl-carrier protein]. (2E)-Octadecenoyl-[acp] + NADH + H+ <=> Octadecanoyl-[acyl-carrier protein] + NAD+ (R07765, EC 1.3.1.9). Catalysed by enoyl-[acyl-carrier protein] reductase II: fabK.

Modules complete in this genome:
Fatty acid biosynthesis, initiation (M00082)
Fatty acid biosynthesis, elongation (M00083)
